Polyprenyl Metabolism in an organism or community that the file does not name
Subsystem of SRR9220738.asm1 (Gibbons-Lab/2021_microbiome_course_data), a genome-scale metabolic model of an organism or community that the file does not name. It holds 8 reactions and 3 genes.
The model file names no subsystems; reactions are grouped by the subsystem or pathway that their identifiers have in BiGG, VMH, KEGG or MetaCyc, so a group may be only a fragment of its pathway.

- 2-C-methyl-D-erythritol 2,4-cyclodiphosphate + 2 Reduced ferredoxin → 2 Oxidized ferredoxin + H2O + Hmbpp c in the cytosol. HMEDS, encoded by k141_3_21.
- 2 H+ + Hmbpp c + Nicotinamide adenine dinucleotide - reduced → H2O + Isopentenyl diphosphate + Nicotinamide adenine dinucleotide in the cytosol. HMEDR, encoded by k141_33_68.
- Farnesyl diphosphate + 7 Isopentenyl diphosphate → (E,E,E,E,E,E,E,Z,Z) Decaprenyl diphosphate + 7 Diphosphate in the cytosol. DCPDPS, no gene assigned.
- (E,E,E,E,E,E,E,Z,Z) Decaprenyl diphosphate + Isopentenyl diphosphate + H+ → Diphosphate + Undecaprenyl diphosphate in the cytosol. UDPDPS2, encoded by k141_3_18.
- Farnesyl diphosphate + 7 Isopentenyl diphosphate → All trans Decaprenyl diphosphate + 7 Diphosphate in the cytosol. Decaprenyl synthase (EC 2.5.1.91), encoded by k141_3_18.
- All trans Decaprenyl diphosphate + Isopentenyl diphosphate + H+ → Diphosphate + Undecaprenyl diphosphate in the cytosol. Undecaprenyl-diphosphate synthase, encoded by k141_3_18.
- Geranylgeranyl diphosphate + 7 Isopentenyl diphosphate + H+ → 7 Diphosphate + Undecaprenyl diphosphate in the cytosol. IPDPUDCT, encoded by k141_3_18.
- 2-C-methyl-D-erythritol 2,4-cyclodiphosphate + H+ → 1-hydroxy-2-methyl-2-(E)-butenyl 4-diphosphate + H2O in the cytosol. 2C-methyl-D-erythritol 2,4 cyclodiphosphate dehydratase, encoded by k141_3_21.

Genes: k141_3_18, k141_33_68, k141_3_21